One subsystem of 338188.169 (emmamglass/ProbioticsAndWomensHealth), a genome-scale metabolic model of Bacteroides finegoldii: 5 reactions and 6 genes.
The model file names no subsystems; reactions are grouped by the subsystem or pathway that their identifiers have in BiGG, VMH, KEGG or MetaCyc, so a group may be only a fragment of its pathway.
Gene identifiers with a prefix, such as bxy:BXY_30690, appear to be sequence matches in KEGG and can belong to other species.

1. 3'-Phospho-5'-Adenylyl Sulfate 3'-Phosphohydrolase, EC 3.1.3.7
   H2O + 3-phosphoadenylylsulfate → Phosphate + APS  (cytosol)
   Genes: bxy:BXY_30690 or bcac:CGC64_10405

2. alkanesulfonate, reduced-FMN:oxygen oxidoreductase, EC 1.14.14.5
   Alkanesulfonate + FMNH2 + O2 ⇌ FMN + RCHO + H2O + Sulfite  (cytosol)
   Genes: pam:PANA_1376

3. Phosphoadenylyl-Sulfate Reductase (Thioredoxin), EC 1.8.4.8
   3-phosphoadenylylsulfate + trdrd ⇌ Adenosine 3-5-bisphosphate + H+ + Sulfite + trdox  (cytosol)
   Genes: lam:LA2_07735 or mbar:MSBR2_0612

4. thiosulfate:6-decylubiquinone oxidoreductase, EC 1.8.5.2
   Decylubiquinone + 2 H2S2O3 ⇌ Decylubiquinol + Tetrathionate  (cytosol)
   Genes: clg:Calag_1231

5. L-Homocysteine Hydrogen-Sulfide-Lyase (Deaminating; 2-Oxobutanoate-Forming), EC 4.4.1.2
   H2O + Homocysteine → NH3 + H+ + 2-Oxobutyrate + H2S  (cytosol)

Subsystem: Sulfur metabolism